N-glycan degradation in Salmonella enterica subsp enterica serovar Agona str 11 A 05
Subsystem of AGORA2 Salmonella enterica subsp enterica serovar Agona str 11 A 05, a genome-scale metabolic model of Salmonella enterica subsp enterica serovar Agona str 11 A 05, version 2.01. It holds 8 reactions and 9 genes.

reaction | equation | compartment | EC | gene rule | PMID
AFFH: alpha-L-fucoside fucohydrolase | alpha-L-Fucoside + H2O <-> L-fucose + alcohol | cytosol | - | WP_000024783.1 | -
ANANBGANANT: CMP-N-acetylneuraminate:alpha-N-acetylneuraminyl-2,3-beta-D-galactoside alpha-2,8-N-acetylneuraminyltransferase | CMP-N-acetyl-beta-neuraminate(2-) + alpha-N-acetylneuraminosyl-(2->3)-beta-D-galactosyl-(1->4)-beta-D-glucosylceramide(1-) <-> CMP + GD3 + H+ | cytosol | - | SA11_RS23185 or WP_000348074.1 | -
ANANGAANT: CMP-N-acetylneuraminate:alpha-N-acetylneuraminyl-2,3-beta-D-galactoside alpha-2,8-N-acetylneuraminyltransferase | alpha-N-Acetylneuraminyl-2,3-beta-D-galactosyl-R + CMP-N-acetyl-beta-neuraminate(2-) <-> alpha-N-Acetylneuraminyl-2,8-alpha-N-acetylneuraminyl-2,3-beta-D- galactosyl-R + CMP + H+ | cytosol | - | WP_000348074.1 or SA11_RS23185 | -
ANH: Acylneuraminyl hydrolase | N-acetylneuraminate + GT1b <-> GQ1 + H2O | cytosol | - | WP_000871527.1 or SA11_RS13775 | -
ANMNLH: Acylneuraminyl hydrolase | N-acetylneuraminate + D-galactosyl-N-acylsphingosine + H+ <-> N-Acetylneuraminyl-Galactosylceramide + H2O | cytosol | - | WP_000871527.1 or SA11_RS13775 | -
BGALPPH: beta-L-galactose-1-phosphate phosphohydrolase | D-galactopyranose 1-phosphate + H2O <-> L-Galactose + phosphate | cytosol | - | WP_000830109.1 | -
DCLMPDOH: Dolichyl-beta-D-mannosyl-phosphate dolichylphosphohydrolase | Dolichyl phosphate D-mannose, human liver homolog + 10 H2O <-> dolichyl phosphate(2-) + 10 H+ + 10 D-Mannose | cytosol | - | WP_000595626.1 | -
GALGGT: UDP-alpha-D-galactose:D-galactosyl-(1->4)-beta-D-glucosyl-R 3-beta-galactosyltransferase | D-Galactosyl-1,4-beta-D-glucosyl-R + UDP-D-galactose(2-) <-> D-Galactosyl-1,3-beta-D-galactosyl-1,4-beta-D-glucosyl-R + H+ + UDP | cytosol | - | WP_000741214.1 or SA11_RS26955 | -

Genes: WP_000024783.1, SA11_RS23185, WP_000348074.1, WP_000871527.1, SA11_RS13775, WP_000830109.1, WP_000595626.1, WP_000741214.1, SA11_RS26955